One subsystem of JX_bin_31_pep (JianfengLiu1/Biohydrogen_GEMs_iMeta), a genome-scale metabolic model of an organism or community that the file does not name: 4 reactions and 6 genes.
The model file names no subsystems; reactions are grouped by the subsystem or pathway that their identifiers have in BiGG, VMH, KEGG or MetaCyc, so a group may be only a fragment of its pathway.

- 2-Oxoglutarate + CoA + NAD+ => CO2 + NADH + Succinyl-CoA in the cytosol. 2-Oxogluterate dehydrogenase (EC 1.2.1.52, 1.2.4.2, 1.8.1.4, 2.3.1.61), encoded by JX_bin_31_GM000902 and JX_bin_31_GM001468. Rhea 27786, 27787; KEGG R08549; MetaNetX MNXR95655.
- Fumarate + H2O <=> L-Malate in the cytosol. Fumarase (EC 4.2.1.2), encoded by JX_bin_31_GM001326 and JX_bin_31_GM001327. Rhea 12460, 12461; KEGG R01082; MetaNetX MNXR99705.
- L-Malate + NAD+ <=> H+ + NADH + Oxaloacetate in the cytosol. Malate dehydrogenase (EC 1.1.1.299, 1.1.1.37), encoded by JX_bin_31_GM001095. Rhea 21432, 21433; KEGG R00342; MetaNetX MNXR101439.
- Acetyl-CoA + H2O + Oxaloacetate => Citrate + CoA + H+ in the cytosol. Citrate synthase (EC 2.3.3.1, 2.3.3.16, 2.3.3.3), encoded by JX_bin_31_GM000317. Rhea 16845, 16846; KEGG R00351; MetaNetX MNXR96920.

Genes: JX_bin_31_GM000902, JX_bin_31_GM001468, JX_bin_31_GM000317, JX_bin_31_GM001326, JX_bin_31_GM001327, JX_bin_31_GM001095

Subsystem: Citric Acid Cycle